One subsystem of AGORA2 Lactobacillus jensenii SJ 7A US, a genome-scale metabolic model of Lactobacillus jensenii SJ 7A US, version 2.01: 15 reactions and 24 genes.
Reactions are grouped by the subsystem they have in other AGORA2 strains.

1. ATP:D-allose 6-phosphotransferase
   D-Allose + ATP <-> ADP + D-Allose 6-phosphate + proton  (cytoplasm)
   Genes: BUE77_RS07475

2. ATP:erythritol 4-phosphotransferase
   ATP + Erythritol <-> ADP + D-Erythritol 4-phosphate  (cytoplasm)
   Genes: WP_034535566.1 or HMPREF0527_RS06765 or WP_006588808.1

3. Fucokinase, EC 2.7.1.52
   ATP + L-fucose -> ADP + L-Fucose 1-phosphate + proton  (cytoplasm)
   Genes: HMPREF0527_RS05975 or pfkB

4. Mannose-6-Phosphate Isomerase, EC 5.3.1.8
   D-Mannose 6-phosphate <-> D-Fructose 6-phosphate  (cytoplasm)
   Genes: manA or HMPREF0527_RS07490

5. ADP:D-fructose-6-phosphate 1-phosphotransferase
   ADP + D-Fructose 6-phosphate <-> AMP + D-Fructose 1,6-bisphosphate + proton  (cytoplasm)
   Genes: HMPREF0527_RS01655 or rbsK or HMPREF0527_RS03115 or WP_006585050.1

6. ITP:D-fructose-6-phosphate 1-phosphotransferase
   D-Fructose 6-phosphate + ITP(3-) <-> D-Fructose 1,6-bisphosphate + proton + IDP(3-)  (cytoplasm)
   Genes: HMPREF0527_RS06405 or HMPREF0527_RS06400

7. D-Fructose-6-phosphate D-erythrose-4-phosphate-lyase, EC 4.1.2.22
   D-Fructose 6-phosphate + hydrogenphosphate -> Acetyl phosphate + D-Erythrose 4-phosphate + Water  (cytoplasm)
   Genes: HMPREF0527_RS01635

8. UTP:D-Fructose-6-Phosphate 1-Phosphotransferase
   D-Fructose 6-phosphate + UTP -> D-Fructose 1,6-bisphosphate + proton + UDP  (cytoplasm)
   Genes: HMPREF0527_RS06405 or HMPREF0527_RS06400

9. Rhamnulose-1-phosphate aldolase, EC 4.1.2.19
   L-Rhamnulose 1-phosphate <-> Dihydroxyacetone phosphate + (S)-lactaldehyde  (cytoplasm)
   Genes: HMPREF0527_RS01635

10. D-Fructose 1-Phosphate D-Glyceraldehyde-3-Phosphate-Lyase, EC 4.1.2.13
   D-Fructose 1-phosphate <-> Dihydroxyacetone phosphate + D-Glyceraldehyde  (cytoplasm)
   Genes: HMPREF0527_RS08190

11. Triokinase, EC 2.7.1.28
   ATP + D-Glyceraldehyde -> ADP + Glyceraldehyde 3-phosphate + proton  (cytoplasm)
   Genes: HMPREF0527_RS02985 or BUE77_RS05140

12. xylose isomerase, EC 5.3.1.5
   D-glucose <-> D-Fructose  (cytoplasm)
   Genes: HMPREF0527_RS04085 or BUE77_RS06130

13. Hexokinase (D-Fructose:ATP), EC 2.7.1.1, 2.7.1.4
   ATP + D-Fructose -> ADP + D-Fructose 6-phosphate + proton  (cytoplasm)
   Genes: HMPREF0527_RS05770 or BUE77_RS07900

14. Ketohexokinase, EC 2.7.1.3
   ATP + D-Fructose -> ADP + D-Fructose 1-phosphate + proton  (cytoplasm)
   Genes: HMPREF0527_RS06105 or coaA

15. UTP:D-Tagatose 6-phosphate 1-phosphotransferase
   D-Tagatose 6-phosphate + UTP <-> proton + D-Tagatose 1,6-biphosphate + UDP  (cytoplasm)
   Genes: HMPREF0527_RS06400 or HMPREF0527_RS06405

Subsystem: Fructose and mannose metabolism